Cobalamin transport and metabolism - Rhodococcus sp. JVH1
KEGG pathway rhoj04980
Organism: Rhodococcus sp. JVH1 (Prokaryotes > Bacteria > Actinomycetota > Rhodococcus)
The steps and any description are KEGG's general ones. This genome's genes are matched to them by orthology.
Only part of this genome's gene assignments is listed here.
Class: Organismal Systems > Digestive system

Interactions and regulation (reference wiring, genes placed by orthology)
- Key: -> activation, -| inhibition, => induced expression, =| repressed expression, --- binding, -+- dissociation, ..> indirect effect, -/- lost interaction, ... state change.
- JVH1_30005 [MMAB] -> Cob(II)alamin (binding/association)
- Cobamide coenzyme -> scpA/mutA
- Cobamide coenzyme --- meaB
- meaB --- scpA/mutA

Genes
- metH (JVH1_33435): 5-methyltetrahydrofolate--homocysteine methyltransferase [K00548; EC 2.1.1.13]
- JVH1_30005: cob(I)alamin adenosyltransferase [K00798; EC 2.5.1.17]
- scpA (JVH1_00325): methylmalonyl-CoA mutase [K01847; EC 5.4.99.2]
- mutA (JVH1_00330): methylmalonyl-CoA mutase [K01847; EC 5.4.99.2]
- meaB (JVH1_00320): GTPase [K07588; EC 3.6.5.-]
